1316411.3 (emmamglass/PATHGENN): Fatty Acid Degradation
Organism: Streptococcus sp. HSISS2
3 reactions and 9 genes.
The model file names no subsystems; reactions are grouped by the subsystem or pathway that their identifiers have in BiGG, VMH, KEGG or MetaCyc, so a group may be only a fragment of its pathway.
Identifiers like seqi:A6J79_02320 are KEGG genes, often of other species, which seem to stand in for this genome's matching genes.

- 1-Alcohol + NAD <=> RCHO + NADH + H+ in the cytosol. primary_alcohol:NAD+ oxidoreductase (EC 1.1.1.1, 1.1.1.71), encoded by seqi:A6J79_02320 or lfu:HR49_11570 or stl:stu0936 or ssah:HSISS4_01053 or ssr:SALIVB_2019 or stc:str0936.
- Crotonyl-CoA + H2O <=> (S)-3-Hydroxybutyryl-CoA in the cytosol. Probable Enoyl-Coa Hydratase/Isomerase (EC 4.2.1.-, 4.2.1.17, 4.2.1.55), encoded by dex:HWD60_13890.
- 2 Acetyl-CoA <=> CoA + Acetoacetyl-CoA in the cytosol. Acetyl-Coa C-Acyltransferase, Putative / 3-Ketoacyl-Coa Thiolase, Putative (EC 2.3.1.9), encoded by vtu:IX91_20220 or sez:Sez_1399.

Genes: seqi:A6J79_02320, lfu:HR49_11570, stl:stu0936, ssah:HSISS4_01053, ssr:SALIVB_2019, stc:str0936, dex:HWD60_13890, vtu:IX91_20220, sez:Sez_1399